Phosphonate and phosphinate metabolism in an organism or community that the file does not name
Subsystem of SR_LR (itsamit/BovineGut), a genome-scale metabolic model of an organism or community that the file does not name. It holds 3 reactions and 3 genes.
The model file names no subsystems; reactions are grouped by the subsystem or pathway that their identifiers have in BiGG, VMH, KEGG or MetaCyc, so a group may be only a fragment of its pathway.

- Ciliatine + CTP <-> CMPciliatine + PPi + H+ in the c0sr. CTP:ethanolamine-phosphate cytidylyltransferase (EC 2.7.7.14), encoded by fig|6666666.1104745.peg.1216.
- Pyruvate + Ciliatine <-> Phosphonoacetaldehyde + L-Alanine in the c0sr. (2-Aminoethyl)phosphonate:pyruvate aminotransferase (EC 2.6.1.37), encoded by fig|6666666.1104745.peg.1810.
- Ciliatine + CTP <-> CMPciliatine + PPi + H+ in the c0lr. CTP:ethanolamine-phosphate cytidylyltransferase (EC 2.7.7.14), encoded by fig|6666666.1104740.peg.1073.

Genes: fig|6666666.1104745.peg.1216, fig|6666666.1104745.peg.1810, fig|6666666.1104740.peg.1073